One subsystem of mit1002_rast_omegga.mdl.all_sequential_gf_bio1 (wosnat/alteromonas_curation_feb2025), a genome-scale metabolic model of an organism or community that the file does not name: 64 reactions and 8 genes.
The model file names no subsystems; reactions are grouped by the subsystem or pathway that their identifiers have in BiGG, VMH, KEGG or MetaCyc, so a group may be only a fragment of its pathway.

reaction | equation | compartment | EC | gene rule | PMID
Lysophospholipase L1 (2-acylglycerophosphoethanolamine, n-C16:1) (periplasm) | H2O + 1-Acyl-sn-glycero-3-phosphoethanolamine hexadec-9-enoyl <-> H+ + Glycerophosphoethanolamine + hexadecenoate | cytosol | 3.1.1.5 | 1262_gene or 465_gene | -
Lysophospholipase L2 (2-acylglycerophosphoethanolamine, n-C12:0) | H2O + 2-Acyl-sn-glycero-3-phosphoethanolamine dodecanoyl <-> H+ + Glycerophosphoethanolamine + ddca | cytosol | 3.1.1.5 | 1262_gene or 465_gene | -
Lysophospholipase L1 (2-acylglycerophosphoethanolamine, n-C18:1) (periplasm) | H2O + L-2-Lysophosphatidylethanolamine <-> H+ + Glycerophosphoethanolamine + octadecenoate | cytosol | 3.1.1.5 | 1262_gene or 465_gene | -
Lysophospholipase L2 (2-acylglycerophosphoethanolamine, n-C16:0) | H2O + 2-Acyl-sn-glycero-3-phosphoethanolamine (n-C16:0) <-> H+ + Palmitate + Glycerophosphoethanolamine | cytosol | 3.1.1.5 | 1262_gene or 465_gene | -
Lysophospholipase L1 (2-acylglycerophosphotidate, n-C16:0) (periplasm) | H2O + 1-hexadecanoyl-sn-glycerol 3-phosphate <-> 2 H+ + Glycerol-3-phosphate + Palmitate | cytosol | 3.1.1.5 | 1262_gene or 465_gene | -
Lysophospholipase L2 (2-acylglycerophosphotidate, n-C12:0) | H2O + 2-dodecanoyl-sn-glycerol 3-phosphate <-> 2 H+ + Glycerol-3-phosphate + ddca | cytosol | 3.1.1.5 | 1262_gene or 465_gene | -
Lysophospholipase L1 (2-acylglycerophosphotidate, n-C12:0) (periplasm) | H2O + 1-dodecanoyl-sn-glycerol 3-phosphate <-> H+ + Glycerol-3-phosphate + ddca | cytosol | 3.1.1.5 | 1262_gene or 465_gene | -
Lysophospholipase L2 (2-acylglycerophosphotidate, n-C18:1) | H2O + 2-octadec-11-enoyl-sn-glycerol 3-phosphate <-> 2 H+ + Glycerol-3-phosphate + octadecenoate | cytosol | 3.1.1.5 | 1262_gene or 465_gene | -
Lysophospholipase L1 (2-acylglycerophosphotidate, n-C18:1) (periplasm) | H2O + 1-octadec-11-enoyl-sn-glycerol 3-phosphate <-> 2 H+ + Glycerol-3-phosphate + octadecenoate | cytosol | 3.1.1.5 | 1262_gene or 465_gene | -
glycerol-3-phosphate acyltransferase (C18:0) | H+ + Glycerol-3-phosphate + Octadecanoyl-ACP -> ACP + 1-octadecanoyl-sn-glycerol 3-phosphate | cytosol | 2.3.1.15 | 3918_gene | -
Lysophospholipase L1 (2-acylglycerophosphotidate, n-C18:0) (periplasm) | H2O + 1-octadecanoyl-sn-glycerol 3-phosphate <-> H+ + Glycerol-3-phosphate + ocdca | cytosol | 3.1.1.5 | 1262_gene or 465_gene | -
Lysophospholipase L2 (2-acylglycerophosphotidate, n-C18:0) | H2O + 2-octadecanoyl-sn-glycerol 3-phosphate <-> 2 H+ + Glycerol-3-phosphate + ocdca | cytosol | 3.1.1.5 | 1262_gene or 465_gene | -
Lysophospholipase L2 (2-acylglycerophosphotidate, n-C16:1) | H2O + 2-hexadec-9-enoyl-sn-glycerol 3-phosphate <-> 2 H+ + Glycerol-3-phosphate + hexadecenoate | cytosol | 3.1.1.5 | 1262_gene or 465_gene | -
glycerol-3-phosphate acyltransferase (C12:0) | Glycerol-3-phosphate + Dodecanoyl-ACP -> ACP + 1-dodecanoyl-sn-glycerol 3-phosphate | cytosol | 2.3.1.15 | 1665_gene and 3918_gene | -
Lysophospholipase L2 (2-acylglycerophosphotidate, n-C16:0) | H2O + 2-hexadecanoyl-sn-glycerol 3-phosphate <-> 2 H+ + Glycerol-3-phosphate + Palmitate | cytosol | 3.1.1.5 | 1262_gene or 465_gene | -
glycerol-3-phosphate acyltransferase (C14:0) | Glycerol-3-phosphate + Myristoyl-ACP -> ACP + 1-tetradecanoyl-sn-glycerol 3-phosphate | cytosol | 2.3.1.15 | 3918_gene | -
1-tetradecanoyl-sn-glycerol 3-phosphate O-acyltransferase (n-C14:0) | H+ + Myristoyl-ACP + 1-tetradecanoyl-sn-glycerol 3-phosphate -> ACP + 1,2-ditetradecanoyl-sn-glycerol 3-phosphate | cytosol | 2.3.1.51 | 3084_gene | -
CDP-diacylglycerol synthetase (n-C14:0) | CTP + 1,2-ditetradecanoyl-sn-glycerol 3-phosphate -> PPi + H+ + CDP-1,2-ditetradecanoylglycerol | cytosol | 2.7.7.41 | 983_gene | -
Lysophospholipase L1 (2-acylglycerophosphotidate, n-C14:0) (periplasm) | H2O + 1-tetradecanoyl-sn-glycerol 3-phosphate <-> H+ + Glycerol-3-phosphate + Myristic acid | cytosol | 3.1.1.5 | 1262_gene or 465_gene | -
sn-Glycerol-3-phosphate:(acceptor) 2-oxidoreductase | FAD + H+ + Glycerol-3-phosphate <-> Glycerone-phosphate + FADH2 | cytosol | 1.1.5.3, 1.1.99.5 | 193_gene | -
glycerol-3-phosphate acyltransferase (C18:1) | 2 H+ + Glycerol-3-phosphate + Octadecenoyl-ACP -> ACP + 1-octadec-11-enoyl-sn-glycerol 3-phosphate | cytosol | 2.3.1.15 | 3918_gene | -
1-octadec-7-enoyl-sn-glycerol 3-phosphate O-acyltransferase (n-C18:1) | H+ + Octadecenoyl-ACP + 1-octadec-11-enoyl-sn-glycerol 3-phosphate -> ACP + 1,2-dioctadec-11-enoyl-sn-glycerol 3-phosphate | cytosol | 2.3.1.51 | 3084_gene | -
CDP-diacylglycerol synthetase (n-C18:1) | CTP + 1,2-dioctadec-11-enoyl-sn-glycerol 3-phosphate -> PPi + H+ + CDP-1,2-dioctadec-11-enoylglycerol | cytosol | 2.7.7.41 | 983_gene | -
Lysophospholipase L2 (2-acylglycerophosphotidate, n-C14:0) | H2O + 2-tetradecanoyl-sn-glycerol 3-phosphate <-> 2 H+ + Glycerol-3-phosphate + Myristic acid | cytosol | 3.1.1.5 | 1262_gene or 465_gene | -
glycerol-3-phosphate acyltransferase (C14:1) | 2 H+ + Glycerol-3-phosphate + Tetradecenoyl-ACP -> ACP + 1-tetradec-7-enoyl-sn-glycerol 3-phosphate | cytosol | 2.3.1.15 | 3918_gene or 1665_gene | -
Lysophospholipase L1 (2-acylglycerophosphotidate, n-C14:1) (periplasm) | H2O + 1-tetradec-7-enoyl-sn-glycerol 3-phosphate -> 2 H+ + Glycerol-3-phosphate + tetradecenoate | cytosol | 3.1.1.5 | 1262_gene or 465_gene | -
glycerol-3-phosphate acyltransferase (C16:1) | 2 H+ + Glycerol-3-phosphate + Hexadecenoyl-ACP -> ACP + 1-hexadec-9-enoyl-sn-glycerol 3-phosphate | cytosol | 2.3.1.15 | 3918_gene | -
Lysophospholipase L1 (2-acylglycerophosphotidate, n-C16:1) (periplasm) | H2O + 1-hexadec-9-enoyl-sn-glycerol 3-phosphate <-> 2 H+ + Glycerol-3-phosphate + hexadecenoate | cytosol | 3.1.1.5 | 1262_gene or 465_gene | -
glycerol-3-phosphate acyltransferase (C16:0) | 2 H+ + Glycerol-3-phosphate + Palmitoyl-ACP -> ACP + 1-hexadecanoyl-sn-glycerol 3-phosphate | cytosol | 2.3.1.15 | 3918_gene or 1665_gene | -
Lysophospholipase L1 (2-acylglycerophosphoglycerol, n-C16:1) (periplasm) | H2O + 1-Acyl-sn-glycero-3-phosphoglycerol hexadec-9-enoyl <-> H+ + Glycerophosphoglycerol + hexadecenoate | cytosol | 3.1.1.5 | 1262_gene or 465_gene | -
Lysophospholipase L2 (2-acylglycerophosphoglycerol, n-C12:0) | H2O + 2-Acyl-sn-glycero-3-phosphoglycerol dodecanoyl <-> H+ + ddca + Glycerophosphoglycerol | cytosol | 3.1.1.5 | 1262_gene or 465_gene | -
Lysophospholipase L1 (2-acylglycerophosphoethanolamine, n-C12:0) (periplasm) | H2O + 1-Acyl-sn-glycero-3-phosphoethanolamine dodecanoyl <-> H+ + Glycerophosphoethanolamine + ddca | cytosol | 3.1.1.5 | 1262_gene or 465_gene | -
Lysophospholipase L2 (2-acylglycerophosphoethanolamine, n-C18:1) | H2O + 2-Acyl-sn-glycero-3-phosphoethanolamine octadec-11-enoyl <-> H+ + Glycerophosphoethanolamine + octadecenoate | cytosol | 3.1.1.5 | 1262_gene or 465_gene | -
Lysophospholipase L2 (2-acylglycerophosphoethanolamine, n-C14:0) | H2O + 2-Acyl-sn-glycero-3-phosphoethanolamine tetradecanoyl <-> H+ + Glycerophosphoethanolamine + Myristic acid | cytosol | 3.1.1.5 | 1262_gene or 465_gene | -
Lysophospholipase L2 (2-acylglycerophosphoethanolamine, n-C18:0) | H2O + 2-Acyl-sn-glycero-3-phosphoethanolamine (n-C18:0) <-> H+ + Glycerophosphoethanolamine + ocdca | cytosol | 3.1.1.5 | 1262_gene or 465_gene | -
Lysophospholipase L1 (2-acylglycerophosphoethanolamine, n-C14:0) (periplasm) | H2O + 1-Acyl-sn-glycero-3-phosphoethanolamine tetradecanoyl <-> H+ + Glycerophosphoethanolamine + Myristic acid | cytosol | 3.1.1.5 | 1262_gene or 465_gene | -
Lysophospholipase L1 (2-acylglycerophosphoethanolamine, n-C16:0) (periplasm) | H2O + 1-Acyl-sn-glycero-3-phosphoethanolamine hexadecanoyl <-> H+ + Palmitate + Glycerophosphoethanolamine | cytosol | 3.1.1.5 | 1262_gene or 465_gene | -
Lysophospholipase L1 (2-acylglycerophosphoglycerol, n-C16:0) (periplasm) | H2O + 1-Acyl-sn-glycero-3-phosphoglycerol hexadecanoyl <-> H+ + Palmitate + Glycerophosphoglycerol | cytosol | 3.1.1.5 | 1262_gene or 465_gene | -
Lysophospholipase L2 (2-acylglycerophosphoglycerol, n-C16:0) | H2O + 2-Acyl-sn-glycero-3-phosphoglycerol hexadecanoyl <-> H+ + Palmitate + Glycerophosphoglycerol | cytosol | 3.1.1.5 | 1262_gene or 465_gene | -
Lysophospholipase L1 (2-acylglycerophosphoglycerol, n-C18:0) (periplasm) | H2O + 1-Acyl-sn-glycero-3-phosphoglycerol octadecanoyl <-> H+ + ocdca + Glycerophosphoglycerol | cytosol | 3.1.1.5 | 1262_gene or 465_gene | -
Phospholipase A1 (phosphatidate, n-C18:0) (periplasm) | H2O + 1,2-dioctadecanoyl-sn-glycerol 3-phosphate <-> H+ + ocdca + 2-octadecanoyl-sn-glycerol 3-phosphate | cytosol | 3.1.1.32 | 2676_gene | -
Lysophospholipase L2 (2-acylglycerophosphoglycerol, n-C18:0) | H2O + 2-Acyl-sn-glycero-3-phosphoglycerol octadecanoyl <-> H+ + ocdca + Glycerophosphoglycerol | cytosol | 3.1.1.5 | 1262_gene or 465_gene | -
Lysophospholipase L1 (2-acylglycerophosphoglycerol, n-C14:1) (periplasm) | H2O + 1-Acyl-sn-glycero-3-phosphoglycerol tetradec-7-enoyl <-> H+ + Glycerophosphoglycerol + tetradecenoate | cytosol | 3.1.1.5 | 1262_gene or 465_gene | -
Lysophospholipase L2 (2-acylglycerophosphoglycerol, n-C14:0) | H2O + 2-Acyl-sn-glycero-3-phosphoglycerol tetradecanoyl <-> H+ + Glycerophosphoglycerol + Myristic acid | cytosol | 3.1.1.5 | 1262_gene or 465_gene | -
Lysophospholipase L2 (2-acylglycerophosphoglycerol, n-C18:1) | H2O + 2-Acyl-sn-glycero-3-phosphoglycerol octadec-11-enoyl <-> H+ + Glycerophosphoglycerol + octadecenoate | cytosol | 3.1.1.5 | 1262_gene or 465_gene | -
Lysophospholipase L1 (2-acylglycerophosphoglycerol, n-C12:0) (periplasm) | H2O + 1-Acyl-sn-glycero-3-phosphoglycerol dodecanoyl <-> H+ + ddca + Glycerophosphoglycerol | cytosol | 3.1.1.5 | 1262_gene or 465_gene | -
Lysophospholipase L1 (2-acylglycerophosphoglycerol, n-C14:0) (periplasm) | H2O + 1-Acyl-sn-glycero-3-phosphoglycerol tetradecanoyl <-> H+ + Glycerophosphoglycerol + Myristic acid | cytosol | 3.1.1.5 | 1262_gene or 465_gene | -
Lysophospholipase L1 (2-acylglycerophosphoglycerol, n-C18:1) (periplasm) | H2O + 1-Acyl-sn-glycero-3-phosphoglycerol octadec-11-enoyl <-> H+ + Glycerophosphoglycerol + octadecenoate | cytosol | 3.1.1.5 | 1262_gene or 465_gene | -
Lysophospholipase L2 (2-acylglycerophosphoglycerol, n-C16:1) | H2O + 2-Acyl-sn-glycero-3-phosphoglycerol hexadec-9-enoyl <-> H+ + Glycerophosphoglycerol + hexadecenoate | cytosol | 3.1.1.5 | 1262_gene or 465_gene | -
Lysophospholipase L2 (2-acylglycerophosphoethanolamine, n-C16:1) | H2O + 2-Acyl-sn-glycero-3-phosphoethanolamine hexadec-9-enoyl <-> H+ + Glycerophosphoethanolamine + hexadecenoate | cytosol | 3.1.1.5 | 1262_gene or 465_gene | -
Lysophospholipase L1 (2-acylglycerophosphoethanolamine, n-C14:1) (periplasm) | H2O + 1-Acyl-sn-glycero-3-phosphoethanolamine tetradec-7-enoyl <-> H+ + Glycerophosphoethanolamine + tetradecenoate | cytosol | 3.1.1.5 | 1262_gene or 465_gene | -
CDP-diacylglycerol synthetase (n-C14:1) | CTP + 1,2-ditetradec-7-enoyl-sn-glycerol 3-phosphate -> PPi + H+ + CDP-1,2-ditetradec-7-enoylglycerol | cytosol | 2.7.7.41 | 983_gene | -
CDP-diacylglycerol synthetase (n-C18:0) | CTP + 1,2-dioctadecanoyl-sn-glycerol 3-phosphate -> PPi + H+ + CDP-1,2-dioctadecanoylglycerol | cytosol | 2.7.7.41 | 983_gene | -
Phosphatidylserine syntase (n-C18:0) | L-Serine + CDP-1,2-dioctadecanoylglycerol -> CMP + 2 H+ + phosphatidylserine dioctadecanoyl | cytosol | 2.7.8.8 | - | -
Phosphatidylserine decarboxylase (n-C18:0) | phosphatidylserine dioctadecanoyl + 2 H+ -> CO2 + phosphatidylethanolamine dioctadecanoyl | cytosol | 4.1.1.65 | - | -
CDP-diacylglycerol synthetase (n-C12:0) | CTP + 1,2-didodecanoyl-sn-glycerol 3-phosphate -> PPi + H+ + CDP-1,2-didodecanoylglycerol | cytosol | 2.7.7.41 | 983_gene | -
CDP-diacylglycerol synthetase (n-C16:1) | CTP + 1,2-dihexadec-9-enoyl-sn-glycerol 3-phosphate -> PPi + H+ + CDP-1,2-dihexadec-9-enoylglycerol | cytosol | 2.7.7.41 | 983_gene | -
Lysophospholipase L2 (2-acylglycerophosphoglycerol, n-C14:1) | H2O + 2-Acyl-sn-glycero-3-phosphoglycerol tetradec-7-enoyl -> H+ + Glycerophosphoglycerol + tetradecenoate | cytosol | 3.1.1.5 | 1262_gene or 465_gene | -
Lysophospholipase L2 (2-acylglycerophosphoethanolamine, n-C14:1) | H2O + 2-Acyl-sn-glycero-3-phosphoethanolamine tetradec-7-enoyl -> H+ + Glycerophosphoethanolamine + tetradecenoate | cytosol | 3.1.1.5 | 1262_gene or 465_gene | -
CDP-diacylglycerol synthetase (n-C16:0) | CTP + 1,2-dihexadecanoyl-sn-glycerol 3-phosphate -> PPi + H+ + CDP-1,2-dihexadecanoylglycerol | cytosol | 2.7.7.41 | 983_gene | -
Lysophospholipase L1 (2-acylglycerophosphoethanolamine, n-C18:0) (periplasm) | H2O + H+ + L-2-Lysophosphatidylethanolamine -> Glycerophosphoethanolamine + ocdca | cytosol | 3.1.1.5 | 1262_gene or 465_gene | -
Lysophospholipase L2 (2-acylglycerophosphotidate, n-C14:1) | H2O + 2-tetradec-7-enoyl-sn-glycerol 3-phosphate -> 2 H+ + Glycerol-3-phosphate + tetradecenoate | cytosol | 3.1.1.5 | 1262_gene or 465_gene | -
cardiolipin hydrolase (periplasm, n-C18:0) | 1,2-dioctadecanoyl-sn-glycerol 3-phosphate + Phosphatidylglycerol dioctadecanoyl -> cardiolipin tetraoctadecanoyl + H2O | cytosol | - | - | -
cardiolipin synthase (periplasmic, n-C18:0) | Glycerol + cardiolipin tetraoctadecanoyl -> 2 Phosphatidylglycerol dioctadecanoyl | cytosol | - | - | -

Subsystem: Glycerophospholipid metabolism